One subsystem of 1382923.3 (emmamglass/PATHGENN), a genome-scale metabolic model of Helicobacter pylori oki154: 10 reactions and 11 genes.
The model file names no subsystems; reactions are grouped by the subsystem or pathway that their identifiers have in BiGG, VMH, KEGG or MetaCyc, so a group may be only a fragment of its pathway.
Identifiers like hpye:HPOKI154_06860 are KEGG genes, often of other species, which seem to stand in for this genome's matching genes.

- Glycerone-phosphate + Iminoaspartate → 2 H2O + Phosphate + H+ + Quinolinate in the cytosol. Quinolinate Synthase (EC 2.5.1.72), encoded by hpye:HPOKI154_06860 or saga:M5M_19155.
- Nicotinamide ribonucleotide + ATP ⇌ NAD + PPi in the cytosol. Atp:Nicotinamide-Nucleotide Adenylyltransferase, Nucleus (EC 2.7.7.1, 2.7.7.18), encoded by wsu:WS0670 or hpye:HPOKI154_06765.
- H2O + Nicotinamide ribonucleotide ⇌ N-Ribosylnicotinamide + Phosphate in the cytosol. Nicotinamide ribonucleotide phosphohydrolase (EC 3.1.3.5), encoded by hpye:HPOKI154_04725 or tnr:Thena_1171.
- Phosphate + N-Ribosylnicotinamide ⇌ Nicotinamide + H+ + Ribose 1-phosphate in the cytosol. N-Ribosylnicotinamide:orthophosphate ribosyltransferase (EC 2.4.2.1), encoded by grl:LPB144_01320 or hpu:HPCU_05995.
- Nicotinate D-ribonucleoside + Phosphate ⇌ Niacin + H+ + Ribose 1-phosphate in the cytosol. Nicotinate D-ribonucleoside:orthophosphate ribosyltransferase (EC 2.4.2.1), encoded by grl:LPB144_01320 or hpu:HPCU_05995.
- H2O + Nicotinamide ribonucleotide ⇌ NH3 + Nicotinate ribonucleotide in the cytosol. Nicotinamide-D-ribonucleotide amidohydrolase (EC 3.5.1.42), encoded by hpv:HPV225_0979.
- ATP + Nicotinate ribonucleotide → Deamido-NAD + PPi in the cytosol. Atp:Nicotinamide-Nucleotide Adenylyltransferase, Nucleus (EC 2.7.7.1, 2.7.7.18), encoded by wsu:WS0670 or hpye:HPOKI154_06765.
- ATP + NH3 + Deamido-NAD → NAD + PPi + AMP + 2 H+ in the cytosol. Nad(+) Synthetase (EC 6.3.1.5, 6.3.5.1), encoded by hpyl:HPOK310_0334.
- H2O + Nicotinate ribonucleotide → Nicotinate D-ribonucleoside + Phosphate in the cytosol. Nicotinate D-ribonucleotide phosphohydrolase (EC 3.1.3.5), encoded by hpye:HPOKI154_04725 or tnr:Thena_1171.
- ATP + NAD ⇌ NADP + ADP + H+ in the cytosol. Rxnbwi-19.X (EC 2.7.1.23), encoded by hpye:HPOKI154_07735.

Genes: hpye:HPOKI154_06860, saga:M5M_19155, wsu:WS0670, hpye:HPOKI154_06765, hpye:HPOKI154_04725, tnr:Thena_1171, grl:LPB144_01320, hpu:HPCU_05995, hpv:HPV225_0979, hpye:HPOKI154_07735, hpyl:HPOK310_0334

Subsystem: Nicotinate and nicotinamide metabolism